One subsystem of Gut microbiome atlas model msp_0412, a genome-scale metabolic model of [Bacteroides] sp. CAG:144 (metagenomic species pangenome msp_0412): 159 reactions.
The model file names no subsystems; reactions are grouped by the subsystem or pathway that their identifiers have in BiGG, VMH, KEGG or MetaCyc, so a group may be only a fragment of its pathway.

1. cytochrome-c peroxidase, EC 1.11.1.5
   2 Cytochrome c2+ [cytosol] + 2 H+ [extracellular] + H2O2 [extracellular] → 2 Cytochrome c3+ [cytosol] + 2 H2O [extracellular]

2. t_Cl
   Cl- [boundary] ⇌ Cl- [cytosol]

3. t_Sulfate
   Sulfate [boundary] ⇌ Sulfate [cytosol]

4. t_Cu2+
   Cu2+ [boundary] ⇌ Cu2+ [cytosol]

5. t_Mg
   Mg [boundary] ⇌ Mg [cytosol]

6. t_Ca2+
   Ca2+ [boundary] ⇌ Ca2+ [cytosol]

7. t_NH3
   NH3 [boundary] ⇌ NH3 [cytosol]

8. t_H2O
   H2O [boundary] ⇌ H2O [cytosol]

9. t_Biomass
   Biomass [boundary] ⇌ Biomass [cytosol]

10. t_Butyrate
   Butyrate [boundary] ⇌ Butyrate [cytosol]

11. t_D-Lactate
   D-Lactate [boundary] ⇌ D-Lactate [cytosol]

12. t_Formate
   Formate [boundary] ⇌ Formate [cytosol]

13. t_L-Lactate
   L-Lactate [boundary] ⇌ L-Lactate [cytosol]

14. t_Nitrite
   Nitrite [boundary] ⇌ Nitrite [cytosol]

15. t_Phosphate
   Phosphate [boundary] ⇌ Phosphate [cytosol]

16. t_Propionate
   Propionate [boundary] ⇌ Propionate [cytosol]

17. t_O2
   O2 [boundary] ⇌ O2 [cytosol]

18. t_D-Glucose
   D-Glucose [boundary] ⇌ D-Glucose [cytosol]

19. t_CO2
   CO2 [boundary] ⇌ CO2 [cytosol]

20. t_Acetate
   Acetate [boundary] ⇌ Acetate [cytosol]

21. t_Succinate
   Succinate [boundary] ⇌ Succinate [cytosol]

22. t_H2S
   H2S [boundary] ⇌ H2S [cytosol]

23. t_Fe2
   Fe2+ [boundary] ⇌ Fe2+ [cytosol]

24. t_fe3
   fe3 [boundary] ⇌ fe3 [cytosol]

25. t_Acetaldehyde
   Acetaldehyde [boundary] ⇌ Acetaldehyde [cytosol]

26. t_Adenosine
   Adenosine [boundary] ⇌ Adenosine [cytosol]

27. t_AMP
   AMP [boundary] ⇌ AMP [cytosol]

28. t_Amylotriose
   Amylotriose [boundary] ⇌ Amylotriose [cytosol]

29. t_BIOT
   BIOT [boundary] ⇌ BIOT [cytosol]

30. t_Choline
   Choline [boundary] ⇌ Choline [cytosol]

31. t_Cytidine
   Cytidine [boundary] ⇌ Cytidine [cytosol]

32. t_Cytosine
   Cytosine [boundary] ⇌ Cytosine [cytosol]

33. t_DAlanine
   D-Alanine [boundary] ⇌ D-Alanine [cytosol]

34. t_Deoxyadenosine
   Deoxyadenosine [boundary] ⇌ Deoxyadenosine [cytosol]

35. t_Deoxycytidine
   Deoxycytidine [boundary] ⇌ Deoxycytidine [cytosol]

36. t_Deoxyguanosine
   Deoxyguanosine [boundary] ⇌ Deoxyguanosine [cytosol]

37. t_Deoxyinosine
   Deoxyinosine [boundary] ⇌ Deoxyinosine [cytosol]

38. t_Deoxyuridine
   Deoxyuridine [boundary] ⇌ Deoxyuridine [cytosol]

39. t_DRibose
   D-Ribose [boundary] ⇌ D-Ribose [cytosol]

40. t_Glycerol
   Glycerol [boundary] ⇌ Glycerol [cytosol]

41. t_GSH
   GSH [boundary] ⇌ GSH [cytosol]

42. t_Guanine
   Guanine [boundary] ⇌ Guanine [cytosol]

43. t_H2S2O3
   H2S2O3 [boundary] ⇌ H2S2O3 [cytosol]

44. t_Heme
   Heme [boundary] ⇌ Heme [cytosol]

45. t_Homocysteine
   Homocysteine [boundary] ⇌ Homocysteine [cytosol]

46. t_HYXN
   HYXN [boundary] ⇌ HYXN [cytosol]

47. t_Inosine
   Inosine [boundary] ⇌ Inosine [cytosol]

48. t_LACT
   LACT [boundary] ⇌ LACT [cytosol]

49. t_LAlanine
   L-Alanine [boundary] ⇌ L-Alanine [cytosol]

50. t_LArabinose
   L-Arabinose [boundary] ⇌ L-Arabinose [cytosol]

51. t_LArginine
   L-Arginine [boundary] ⇌ L-Arginine [cytosol]

52. t_LAsparagine
   L-Asparagine [boundary] ⇌ L-Asparagine [cytosol]

53. t_LAspartate
   L-Aspartate [boundary] ⇌ L-Aspartate [cytosol]

54. t_LCysteine
   L-Cysteine [boundary] ⇌ L-Cysteine [cytosol]

55. t_LGlutamate
   L-Glutamate [boundary] ⇌ L-Glutamate [cytosol]

56. t_LGlutamine
   L-Glutamine [boundary] ⇌ L-Glutamine [cytosol]

57. t_LHistidine
   L-Histidine [boundary] ⇌ L-Histidine [cytosol]

58. t_LInositol
   L-Inositol [boundary] ⇌ L-Inositol [cytosol]

59. t_LIsoleucine
   L-Isoleucine [boundary] ⇌ L-Isoleucine [cytosol]

60. t_LLeucine
   L-Leucine [boundary] ⇌ L-Leucine [cytosol]

61. t_LLysine
   L-Lysine [boundary] ⇌ L-Lysine [cytosol]

62. t_LMethionine
   L-Methionine [boundary] ⇌ L-Methionine [cytosol]

63. t_LPhenylalanine
   L-Phenylalanine [boundary] ⇌ L-Phenylalanine [cytosol]

64. t_LThreonine
   L-Threonine [boundary] ⇌ L-Threonine [cytosol]

65. t_LTryptophan
   L-Tryptophan [boundary] ⇌ L-Tryptophan [cytosol]

66. t_LTyrosine
   L-Tyrosine [boundary] ⇌ L-Tyrosine [cytosol]

67. t_LValine
   L-Valine [boundary] ⇌ L-Valine [cytosol]

68. t_Maltose
   Maltose [boundary] ⇌ Maltose [cytosol]

69. t_Niacin
   Niacin [boundary] ⇌ Niacin [cytosol]

70. t_Ornithine
   Ornithine [boundary] ⇌ Ornithine [cytosol]

71. t_PPi
   PPi [boundary] ⇌ PPi [cytosol]

72. t_Pyridoxol
   Pyridoxol [boundary] ⇌ Pyridoxol [cytosol]

73. t_XAN
   XAN [boundary] ⇌ XAN [cytosol]

74. t_(R)3Hydroxybutanoate
   (R)-3-Hydroxybutanoate [boundary] ⇌ (R)-3-Hydroxybutanoate [cytosol]

75. t_5Deoxyadenosine
   5'-Deoxyadenosine [boundary] ⇌ 5'-Deoxyadenosine [cytosol]

76. t_Acetoacetate
   Acetoacetate [boundary] ⇌ Acetoacetate [cytosol]

77. t_Calomide
   Calomide [boundary] ⇌ Calomide [cytosol]

78. t_Carnosine
   Carnosine [boundary] ⇌ Carnosine [cytosol]

79. t_Cbl
   Cbl [boundary] ⇌ Cbl [cytosol]

80. t_Citrate
   Citrate [boundary] ⇌ Citrate [cytosol]

81. t_CysGly
   Cys-Gly [boundary] ⇌ Cys-Gly [cytosol]

82. t_Dulcose
   Dulcose [boundary] ⇌ Dulcose [cytosol]

83. t_Glycine
   Glycine [boundary] ⇌ Glycine [cytosol]

84. t_Glycolaldehyde
   Glycolaldehyde [boundary] ⇌ Glycolaldehyde [cytosol]

85. t_LProline
   L-Proline [boundary] ⇌ L-Proline [cytosol]

86. t_Maltohexaose
   Maltohexaose [boundary] ⇌ Maltohexaose [cytosol]

87. t_Methanol
   Methanol [boundary] ⇌ Methanol [cytosol]

88. t_NAcetylDglucosamine
   N-Acetyl-D-glucosamine [boundary] ⇌ N-Acetyl-D-glucosamine [cytosol]

89. t_PM
   PM [boundary] ⇌ PM [cytosol]

90. t_Putrescine
   Putrescine [boundary] ⇌ Putrescine [cytosol]

91. t_Pyridoxal
   Pyridoxal [boundary] ⇌ Pyridoxal [cytosol]

92. t_Riboflavin
   Riboflavin [boundary] ⇌ Riboflavin [cytosol]

93. t_Sorbitol
   Sorbitol [boundary] ⇌ Sorbitol [cytosol]

94. t_Spermidine
   Spermidine [boundary] ⇌ Spermidine [cytosol]

95. t_Sucrose
   Sucrose [boundary] ⇌ Sucrose [cytosol]

96. t_Taurine
   Taurine [boundary] ⇌ Taurine [cytosol]

97. t_Thiamin
   Thiamin [boundary] ⇌ Thiamin [cytosol]

98. t_Thyminose
   Thyminose [boundary] ⇌ Thyminose [cytosol]

99. t_TRHL
   TRHL [boundary] ⇌ TRHL [cytosol]

100. t_Uracil
   Uracil [boundary] ⇌ Uracil [cytosol]

101. t_Uridine
   Uridine [boundary] ⇌ Uridine [cytosol]

102. t_Mn2+
   Mn2+ [boundary] ⇌ Mn2+ [cytosol]

103. t_Formaldehyde
   Formaldehyde [boundary] ⇌ Formaldehyde [cytosol]

104. t_Fumarate
   Fumarate [boundary] ⇌ Fumarate [cytosol]

105. t_Oxidized glutathione
   Oxidized glutathione [boundary] ⇌ Oxidized glutathione [cytosol]

106. t_Adenine
   Adenine [boundary] ⇌ Adenine [cytosol]

107. t_Nicotinamide
   Nicotinamide [boundary] ⇌ Nicotinamide [cytosol]

108. t_Co2+
   Co2+ [boundary] ⇌ Co2+ [cytosol]

109. t_D-Arabinose
   D-Arabinose [boundary] ⇌ D-Arabinose [cytosol]

110. t_D-Glutamate
   D-Glutamate [boundary] ⇌ D-Glutamate [cytosol]

111. t_Nitrate
   Nitrate [boundary] ⇌ Nitrate [cytosol]

112. t_Chorismate
   Chorismate [boundary] ⇌ Chorismate [cytosol]

113. t_Folate
   Folate [boundary] ⇌ Folate [cytosol]

114. t_N-Acetyl-D-mannosamine
   N-Acetyl-D-mannosamine [boundary] ⇌ N-Acetyl-D-mannosamine [cytosol]

115. t_Siroheme
   Siroheme [boundary] ⇌ Siroheme [cytosol]

116. t_Selenate
   Selenate [boundary] ⇌ Selenate [cytosol]

117. t_Menaquinone 7
   Menaquinone 7 [boundary] ⇌ Menaquinone 7 [cytosol]

118. NADH dehydrogenase (menaquinone-7 & 4 protons), EC 1.6.5.3
   NADH [cytosol] + 5 H+ [cytosol] + Menaquinone 7 [cytosol] → NAD [cytosol] + mql7 [cytosol] + 4 H+ [extracellularC]

119. NADH dehydrogenase (Menaquinone 7 & 2 protons)
   NADH [cytosol] + 3 H+ [cytosol] + Menaquinone 7 [cytosol] → NAD [cytosol] + mql7 [cytosol] + 2 H+ [extracellularC]

120. t_2-Demethylmenaquinone 8
   2-Demethylmenaquinone 8 [boundary] ⇌ 2-Demethylmenaquinone 8 [cytosol]

121. NADH dehydrogenase (demethylmenaquinone-8 & 3 protons) (periplasm), EC 1.6.5.3
   NADH [cytosol] + 2-Demethylmenaquinone 8 [cytosol] + H+ [extracellularC] → NAD [cytosol] + 2-Demethylmenaquinol 8 [cytosol]

122. NADH dehydrogenase (demethylmenaquinone-8 & 2.8 protons), EC 1.6.5.3
   NADH [cytosol] + 3.8 H+ [cytosol] + 2-Demethylmenaquinone 8 [cytosol] → NAD [cytosol] + 2-Demethylmenaquinol 8 [cytosol] + 2.8 H+ [extracellularC]

123. t_Menaquinone 8
   Menaquinone 8 [boundary] ⇌ Menaquinone 8 [cytosol]

124. NADH dehydrogenase (menaquinone-8 & 3 protons) (periplasm), EC 1.6.5.3
   NADH [cytosol] + 4 H+ [cytosol] + Menaquinone 8 [cytosol] → NAD [cytosol] + Menaquinol 8 [cytosol] + 3 H+ [extracellularC]

125. NADH dehydrogenase (menaquinone-8 & 2 protons), EC 1.6.5.3
   NADH [cytosol] + 3 H+ [cytosol] + Menaquinone 8 [cytosol] → NAD [cytosol] + Menaquinol 8 [cytosol] + 2 H+ [extracellularC]

126. t_Ubiquinone-8
   Ubiquinone-8 [boundary] ⇌ Ubiquinone-8 [cytosol]

127. t_2-Oxobutyrate
   2-Oxobutyrate [boundary] ⇌ 2-Oxobutyrate [cytosol]

128. t_3MOP
   3MOP [boundary] ⇌ 3MOP [cytosol]

129. t_ABEE
   ABEE [boundary] ⇌ ABEE [cytosol]

130. t_Neu5Ac
   Neu5Ac [boundary] ⇌ Neu5Ac [cytosol]

131. t_Glycerol-3-phosphate
   Glycerol-3-phosphate [boundary] ⇌ Glycerol-3-phosphate [cytosol]

132. t_H+
   H+ [boundary] ⇌ H+ [cytosol]

133. t_indol
   indol [boundary] ⇌ indol [cytosol]

134. t_Nicotinamide ribonucleotide
   Nicotinamide ribonucleotide [boundary] ⇌ Nicotinamide ribonucleotide [cytosol]

135. t_PAN
   PAN [boundary] ⇌ PAN [cytosol]

136. t_Pyridoxal phosphate
   Pyridoxal phosphate [boundary] ⇌ Pyridoxal phosphate [cytosol]

137. t_Zn2+
   Zn2+ [boundary] ⇌ Zn2+ [cytosol]

138. t_1,2-Diacyl-sn-glycerol dioctadecanoyl
   1,2-Diacyl-sn-glycerol dioctadecanoyl [boundary] ⇌ 1,2-Diacyl-sn-glycerol dioctadecanoyl [cytosol]

139. t_meso-2,6-Diaminopimelate
   meso-2,6-Diaminopimelate [boundary] ⇌ meso-2,6-Diaminopimelate [cytosol]

140. t_L-Serine
   L-Serine [boundary] ⇌ L-Serine [cytosol]

141. t_D-Fructose
   D-Fructose [boundary] ⇌ D-Fructose [cytosol]

142. t_D-Mannose
   D-Mannose [boundary] ⇌ D-Mannose [cytosol]

143. t_L-Rhamnose
   L-Rhamnose [boundary] ⇌ L-Rhamnose [cytosol]

144. t_beta D-Galactose
   beta D-Galactose [boundary] ⇌ beta D-Galactose [cytosol]

145. t_L-Fucose
   L-Fucose [boundary] ⇌ L-Fucose [cytosol]

146. t_Arabinan
   Arabinan [boundary] ⇌ Arabinan [cytosol]

147. t_Starch
   Starch [boundary] ⇌ Starch [cytosol]

148. t_octanoate
   octanoate [boundary] ⇌ octanoate [cytosol]

149. t_Amylose
   Amylose [boundary] ⇌ Amylose [cytosol]

150. t_Raffinose_Melitose
   Melitose [boundary] ⇌ Melitose [cytosol]

151. t_Isovaleric_acid
   Isovaleric acid [boundary] ⇌ Isovaleric acid [cytosol]

152. t_H2O2
   H2O2 [boundary] ⇌ H2O2 [cytosol]

153. t_Nitric_oxide
   NO [boundary] ⇌ NO [cytosol]

154. NADH dehydrogenase (ubiquinone-8 & 3 protons) (periplasm), EC 1.6.5.3
   NADH [cytosol] + 4 H+ [cytosol] + Ubiquinone-8 [cytosol] → NAD [cytosol] + Ubiquinol-8 [cytosol] + 3 H+ [extracellularC]

155. NADH:ubiquinone oxidoreductase, EC 1.6.5.3, 1.6.99.3
   QH2 [cytosol] → Q [cytosol] + 2 H+ [extracellularC]

156. NADH dehydrogenase (ubiquinone-8 & 4 protons), EC 1.6.5.3
   NADH [cytosol] + 5 H+ [cytosol] + Ubiquinone-8 [cytosol] → NAD [cytosol] + Ubiquinol-8 [cytosol] + 4 H+ [extracellularC]

157. NADH dehydrogenase (methylmenaquinone-7 & 4 protons), EC 1.6.5.3
   NADH [cytosol] + 5 H+ [cytosol] + methylmenaquinone 7 [cytosol] → NAD [cytosol] + methymenaquinol 7 [cytosol] + 4 H+ [extracellularC]

158. NADH dehydrogenase (ubiquinone-8 & 3.5 protons), EC 1.6.5.3
   NADH [cytosol] + 4.5 H+ [cytosol] + Ubiquinone-8 [cytosol] → NAD [cytosol] + Ubiquinol-8 [cytosol] + 3.5 H+ [extracellularC]

159. t_Sulfite
   Sulfite [boundary] ⇌ Sulfite [cytosol]

Subsystem: Transport